One subsystem of S41_minglc_871_04-11-2021 (andreas-wagner-uzh/community-assembly-2022), a genome-scale metabolic model of an organism or community that the file does not name: 15 reactions.
The model file names no subsystems; reactions are grouped by the subsystem or pathway that their identifiers have in BiGG, VMH, KEGG or MetaCyc, so a group may be only a fragment of its pathway.

- 2 H2O + NAD + 4-Coumarate -> NADH + Acetate + H+ + 4hbz in the cytosol. rxn00970, no gene assigned.
- H2O + 2 Chinone + phaccoa -> 2 Quinol + Phenylglyoxylyl-CoA in the cytosol. phenylacetyl-CoA:quinone oxidoreductase, no gene assigned.
- Pyruvate + L-Phenylalanine <-> L-Alanine + phpyr in the cytosol. L-Phenylalanine(L-histidine):pyruvate aminotransferase, no gene assigned.
- H2O + NAD + L-Phenylalanine <-> NADH + NH3 + H+ + phpyr in the cytosol. L-phenylalanine:NAD+ oxidoreductase (deaminating), no gene assigned.
- 2-Oxoglutarate + D-Phenylalanine <-> phpyr + glu-D in the cytosol. D-Phenylalanine:2-oxoglutarate aminotransferase, no gene assigned.
- O2 + dhcinnm -> hkntd in the cytosol. 2,3-dihydroxycinnamate 1,2-dioxygenase, no gene assigned.
- H2O + hkntd -> fum + op4en in the cytosol. 2-hydroxy-6-ketononotrienedioate hydrolase, no gene assigned.
- NADH + H+ + cinnm -> NAD + Phenylpropanoate in the cytosol. Phenylpropanoate:NAD+ delta2-oxidoreductase, no gene assigned.
- NADH + O2 + H+ + Phenylpropanoate -> NAD + cis-3-(3-carboxyethyl)-3,5-cyclohexadiene-1,2-diol in the cytosol. 3-phenylpropanoate,NADH:oxygen oxidoreductase (2,3-hydroxylating), no gene assigned.
- NADH + O2 + H+ + cinnm -> NAD + cenchddd in the cytosol. trans-Cinnamate,NADH:oxygen oxidoreductase (2,3-hydroxylating), no gene assigned.
- NADH + O2 + H+ + Melilotate -> H2O + NAD + dhpppn in the cytosol. 3-(2-hydroxyphenyl)propanoate,NADH2:oxygen, no gene assigned.
- H2O + NADP + pacald <-> NADPH + H+ + pac in the cytosol. Aldehyde:NADP+ oxidoreductase, no gene assigned.
- H2O + O2 + L-Phenylalanine -> NH3 + H2O2 + phpyr in the cytosol. L-Phenylalanine:oxygen oxidoreductase (deaminating), no gene assigned.
- O2 + L-Phenylalanine + Tetrahydrobiopterin -> H2O + L-Tyrosine + Dihydrobiopterin in the cytosol. L-Phenylalanine,tetrahydrobiopterin:oxygen oxidoreductase, no gene assigned.
- S-Adenosyl-L-methionine + Caffeoyl-CoA -> S-Adenosyl-homocysteine + Feruloyl-CoA in the cytosol. S-Adenosyl-L-methionine:caffeoyl-CoA 3-O-methyltransferase, no gene assigned.

Subsystem: Phenylalanine metabolism